One subsystem of 85963.7 (emmamglass/PATHGENN), a genome-scale metabolic model of Helicobacter pylori J99: 10 reactions and 11 genes.
The model file names no subsystems; reactions are grouped by the subsystem or pathway that their identifiers have in BiGG, VMH, KEGG or MetaCyc, so a group may be only a fragment of its pathway.
The model names genes by KEGG entries, such as hpj:jhp_1400. These are probably homologs, not this organism's own genes.

1. N6-(L-1,3-Dicarboxypropyl)-L-Lysine:Nad+ Oxidoreductase (L-Lysine-Forming), EC 1.5.1.7
   Saccharopine + H2O + NAD ⇌ L-Lysine + NADH + 2-Oxoglutarate + H+  (cytosol)
   Genes: hpj:jhp_1400

2. N-Succinyl-L-2,6-Diaminoheptanedioate:2-Oxoglutarate Amino-Transferase, EC 2.6.1.17
   2-Oxoglutarate + N-Succinyl-L-2,6-diaminopimelate ⇌ L-Glutamate + N-Succinyl-L-2-amino-6-oxopimelate  (cytosol)
   Genes: hcl:NCTC13205_00032

3. Succinyl-Coa:2,3,4,5-Tetrahydropyridine-2,6-Dicarboxylate N-Succinyltransferase, EC 2.3.1.117
   tetrahydrodipicolinate + H2O + Succinyl-CoA ⇌ N-Succinyl-L-2-amino-6-oxopimelate + CoA  (cytosol)
   Genes: hpj:jhp_0570

4. N-Succinyl-LL-2,6-diaminoheptanedioate amidohydrolase, EC 3.5.1.18
   N-Succinyl-L-2,6-diaminopimelate + H2O ⇌ Succinate + LL-2,6-Diaminopimelate  (cytosol)
   Genes: hpj:jhp_0198

5. DAPE, EC 5.1.1.7
   LL-2,6-Diaminopimelate ⇌ meso-2,6-Diaminopimelate  (cytosol)
   Genes: hpj:jhp_0513

6. Udp-N-Acetylmuramoyl-L-Alanyl-D-Glutamate:(L)-Meso-2,6-Diaminoheptanedioate Gamma-Ligase (Adp-Forming), EC 6.3.2.13
   ATP + meso-2,6-Diaminopimelate + UDP-N-acetylmuramoyl-L-alanyl-D-glutamate → UDP-N-acetylmuramoyl-L-alanyl-D-gamma-glutamyl-meso-2-6-diaminopimelate + ADP + Phosphate + H+  (cytosol)
   Genes: hpj:jhp_1387

7. UDP-N-acetylmuramoyl-L-alanyl-D-glutamyl-meso-2,6-diaminopimeloyl-D-alanyl-D-alanine synthetase, EC 6.3.2.10, 6.3.2.15
   Ala-Ala + UDP-N-acetylmuramoyl-L-alanyl-D-gamma-glutamyl-meso-2-6-diaminopimelate + ATP ⇌ UDP-N-acetylmuramoyl-L-alanyl-D-glutamyl-6-carboxy-L-lysyl-D-alanyl- D-alanine + ADP + Phosphate + H+  (cytosol)
   Genes: hmo:HM1_1592 or hpj:jhp_0677 or slac:SKTS_14590

8. DAP-decarboxylase, EC 4.1.1.20
   H+ + meso-2,6-Diaminopimelate → CO2 + L-Lysine  (cytosol)
   Genes: hpj:jhp_0275

9. (S)-2,3,4,5-tetrahydropyridine-2,6-dicarboxylate:NAD(P)+ oxidoreductase, EC 1.3.1.26
   NAD + tetrahydrodipicolinate ⇌ Dihydrodipicolinate + NADH + H+  (cytosol)
   Genes: hpj:jhp_0460

10. (S)-2,3,4,5-tetrahydropyridine-2,6-dicarboxylate:NAD(P)+ oxidoreductase, EC 1.3.1.26
   NADP + tetrahydrodipicolinate ⇌ NADPH + H+ + Dihydrodipicolinate  (cytosol)
   Genes: hpj:jhp_0460

Subsystem: Lysine biosynthesis